Carbon fixation in photosynthetic organisms in Enterococcus sp. HSIEG1
Subsystem of 1316414.3 (emmamglass/PATHGENN), a genome-scale metabolic model of Enterococcus sp. HSIEG1. It holds 3 reactions and 7 genes.
The model file names no subsystems; reactions are grouped by the subsystem or pathway that their identifiers have in BiGG, VMH, KEGG or MetaCyc, so a group may be only a fragment of its pathway.
Identifiers like ega:AL523_13285 are KEGG genes, often of other species, which seem to stand in for this genome's matching genes.

1. Transketolase, Putative, EC 2.2.1.1
   D-fructose-6-phosphate + Glyceraldehyde3-phosphate <=> D-Erythrose4-phosphate + D-Xylulose5-phosphate  (cytosol)
   Genes: ega:AL523_13285 or apv:Apar_0129

2. Sedoheptulose 1,7-Bisphosphate D-Glyceraldehyde-3-Phosphate-Lyase, EC 4.1.2.-, 4.1.2.13
   Glycerone-phosphate + D-Erythrose4-phosphate <=> Sedoheptulose 1,7-bisphosphate  (cytosol)
   Genes: ehr:EHR_07870 or lacy:A4V08_13005 or csh:Closa_1232 or ega:AL523_02785

3. D-fructose-6-phosphate D-erythrose-4-phosphate-lyase (adding phosphate, acetyl-phosphate-forming), EC 4.1.2.22
   6-O-phosphonato-beta-D-fructofuranose + Phosphate => H2O + Acetylphosphate + D-Erythrose4-phosphate  (cytosol)
   Genes: ecas:ECBG_01553

Genes: ega:AL523_13285, apv:Apar_0129, ehr:EHR_07870, lacy:A4V08_13005, csh:Closa_1232, ega:AL523_02785, ecas:ECBG_01553